D-Alanine metabolism in Blattabacterium sp. (Mastotermes darwiniensis) str. MADAR
Subsystem of Path2Models BMID000000141697, a genome-scale metabolic model of Blattabacterium sp. (Mastotermes darwiniensis) str. MADAR. It holds 1 reaction and 1 gene.
The model assigns no subsystems; reactions are grouped by the KEGG pathway of their KEGG reaction, so a group may be only a fragment of its pathway. Arrows are two-way because the pipeline did not curate directions.

reaction | equation | compartment | EC | gene rule | PMID
MNXR614_i: D-alanine:D-alanine ligase (ADP-forming) | H(+) + D-alanyl-D-alanine + ADP + phosphate <-> 2 D-alanine zwitterion + ATP | intracellular | 6.3.2.4 | MADAR_486 | -